Lactobacillus casei strain Z11 (Tjmoutinho/Lactobacillus): Sphingolipid metabolism
Organism: Lacticaseibacillus casei
4 reactions and 3 genes.
The model file names no subsystems; reactions are grouped by the subsystem or pathway that their identifiers have in BiGG, VMH, KEGG or MetaCyc, so a group may be only a fragment of its pathway.

reaction | equation | compartment | EC | gene rule | PMID
beta-D-Galactosyl-1,4-beta-D-glucosylceramide galactohydrolase | H2O + LacCer ⇌ Galactose + Glucocerebroside | cytosol | 3.2.1.23 | 1582__SBML_DOTNSBML_DOT__peg_._989 | -
beta-D-Galactosyl-1,4-beta-D-glucosylceramide galactohydrolase | H2O + LacCer ⇌ beta D-Galactose + Glucocerebroside | cytosol | 3.2.1.23 | 1582__SBML_DOTNSBML_DOT__peg_._989 | -
Sphingomyelin cholinephosphohydrolase | H2O + Sphingomyelin ⇌ H+ + Ceramide + Phosphocholine | cytosol | 3.1.4.12 | 1582__SBML_DOTNSBML_DOT__peg_._818 | -
Acylneuraminyl hydrolase | Neu5Ac + Cerebroside ⇌ H2O + GM4 | cytosol | 3.2.1.18 | 1582__SBML_DOTNSBML_DOT__peg_._1005 | -

Genes: 1582__SBML_DOTNSBML_DOT__peg_._989, 1582__SBML_DOTNSBML_DOT__peg_._818, 1582__SBML_DOTNSBML_DOT__peg_._1005